Other in an organism or community that the file does not name
Subsystem of Result_M_barkeri_iMG746 (ankueken/SCC), a genome-scale metabolic model of an organism or community that the file does not name. It holds 16 reactions and 21 genes.

reaction | equation | compartment | EC | gene rule | PMID
ACLDC: acetolactate decarboxylase | S-2-Acetolactate + H → R-Acetoin + CO2 | cytosol | 4.1.1.5 | Mbar_A2915 or Mbar_A2916 | -
ATPM: ATP maintenance requirement | ATP + H2O → ADP + H + Phosphate | cytosol | 3.6.1.15, 3.6.1.3, 3.6.1.5 | - | -
HCO3E: HCO3 equilibration reaction | CO2 + H2O → H + Bicarbonate | cytosol | 4.2.1.1 | Mbar_A3020 | -
HCO3E_rev: HCO3 equilibration reaction | H + Bicarbonate → CO2 + H2O | cytosol | 4.2.1.1 | Mbar_A3020 | -
NIT_n1p4: nitrogenase | 32 ATP + 8 ferredoxin-reduced-24Fe-4S + 32 H2O + nitrogen → 32 ADP + 8 ferredoxin-oxidized-24Fe-4S + H2 + 22 H + 2 Ammonium + 32 Phosphate | cytosol | - | (Mbar_A1551 and Mbar_A1552 and Mbar_A1553) or (Mbar_A2276 and Mbar_A2277 and Mbar_A2278 and Mbar_A2281) or (Mbar_A0167 and Mbar_A0168 and Mbar_A0171) | -
OXADC: oxalate decarboxylase | H + Oxalate → CO2 + Formate | cytosol | 4.1.1.2 | Mbar_A1827 | -
PPK2: polyphosphate kinase | ATP + Diphosphate → ADP + Inorganic-triphosphate | cytosol | - | Mbar_A1195 | -
PRPPP: phosphoribosylpyrophosphate phosphatase | H2O + 5-Phospho-alpha-D-ribose-1-diphosphate → H + Phosphate + D-Ribose-1-5-bisphosphate | cytosol | 3.6.1 | Mbar_A2100 | -
RBPI: ribose 1 5 bisphosphate isomerase | D-Ribose-1-5-bisphosphate → D-Ribulose-1-5-bisphosphate | cytosol | 5.3.1.29 | Mbar_A2100 | -
ASPO2y: L-aspartate:NADP+ oxidoreductase (deaminating) | L-Aspartate + Nicotinamide-adenine-dinucleotide-phosphate → H + Iminoaspartate + Nicotinamide-adenine-dinucleotide-phosphate-reduced | cytosol | 1.4.1.21 | Mbar_A1866 | -
ADCPS1: adenosylcobyric acid:(R)-1-aminopropan-2-ol ligase (ADP-forming) | adenosyl-cobyric-acid + 1-Aminopropan-2-ol + ATP → Adenosyl-cobinamide + ADP + H + Phosphate | cytosol | 6.3.1.10 | Mbar_A3454 | -
ADCPS1_rev: adenosylcobyric acid:(R)-1-aminopropan-2-ol ligase (ADP-forming) | Adenosyl-cobinamide + ADP + H + Phosphate → adenosyl-cobyric-acid + 1-Aminopropan-2-ol + ATP | cytosol | 6.3.1.10 | Mbar_A3454 | -
MI3PS: 1D-myo-inositol-3-phosphate lyase (isomerizing) | D-Glucose-6-phosphate → 1D-myo-Inositol 3-phosphate | cytosol | 5.5.1.4 | Mbar_A1040 | -
MI3PS_rev: 1D-myo-inositol-3-phosphate lyase (isomerizing) | 1D-myo-Inositol 3-phosphate → D-Glucose-6-phosphate | cytosol | 5.5.1.4 | Mbar_A1040 | -
SULR2: Sulfite reductase | 3 coenzyme-ferredoxin-420-2-reduced + Sulfite → 3 coenzyme-ferredoxin-420-2-oxidized + 3 H2O + Hydrogen-sulfide + H | cytosol | - | Mbar_A1597 or Mbar_A2618 | -
SULR2_rev: Sulfite reductase | 3 coenzyme-ferredoxin-420-2-oxidized + 3 H2O + Hydrogen-sulfide + H → 3 coenzyme-ferredoxin-420-2-reduced + Sulfite | cytosol | - | Mbar_A1597 or Mbar_A2618 | -

Genes: Mbar_A2915, Mbar_A2916, Mbar_A3020, Mbar_A1551, Mbar_A1552, Mbar_A1553, Mbar_A2276, Mbar_A2277, Mbar_A2278, Mbar_A2281, Mbar_A0167, Mbar_A0168, Mbar_A0171, Mbar_A1827, Mbar_A1195, Mbar_A2100, Mbar_A1866, Mbar_A3454, Mbar_A1040, Mbar_A1597, Mbar_A2618